Biosynthesis of secondary metabolites - Microbulbifer bruguierae (part 3 of 3)
KEGG pathway mbrg01110
Organism: Microbulbifer bruguierae (Prokaryotes > Bacteria > other Gammaproteobacteria > Microbulbifer)
Genes are placed on KEGG's reference pathway by orthology. The organism may not use every step.

Further reactions
ADP <=> ATP. ATP + NDP <=> ADP + Nucleoside triphosphate (R00331, EC 2.7.4.6). Catalysed by nucleoside-diphosphate kinase: ndk (PVT68_06355).
L-Glutamate 5-semialdehyde <=> L-Glutamyl 5-phosphate. L-Glutamate 5-semialdehyde + Orthophosphate + NADP+ <=> L-Glutamyl 5-phosphate + NADPH + H+ (R03313, EC 1.2.1.41). Catalysed by glutamate-5-semialdehyde dehydrogenase: PVT68_17125.
N-Acetyl-L-glutamate 5-semialdehyde <=> N-Acetyl-L-glutamate 5-phosphate. N-Acetyl-L-glutamate 5-semialdehyde + Orthophosphate + NADP+ <=> N-Acetyl-L-glutamate 5-phosphate + NADPH + H+ (R03443, EC 1.2.1.38). Catalysed by N-acetyl-gamma-glutamyl-phosphate reductase: argC (PVT68_09365).
sn-Glycerol 3-phosphate <=> Glycerone phosphate. sn-Glycerol 3-phosphate + NAD+ <=> Glycerone phosphate + NADH + H+ (R00842, EC 1.1.1.94). Catalysed by glycerol-3-phosphate dehydrogenase (NAD(P)+): PVT68_06055.
sn-Glycerol 3-phosphate <=> Glycerone phosphate. sn-Glycerol 3-phosphate + NADP+ <=> Glycerone phosphate + NADPH + H+ (R00844, EC 1.1.1.94). Catalysed by glycerol-3-phosphate dehydrogenase (NAD(P)+): PVT68_06055.
sn-Glycerol 3-phosphate <=> Glycerone phosphate. sn-Glycerol 3-phosphate + FAD <=> Glycerone phosphate + FADH2 (R00848, EC 1.1.5.3). Catalysed by glycerol-3-phosphate dehydrogenase: PVT68_16645.
D-Ribulose 5-phosphate <=> D-Xylulose 5-phosphate (R01529, EC 5.1.3.1). Catalysed by ribulose-phosphate 3-epimerase: rpe (PVT68_13825).
2-Polyprenyl-6-methoxyphenol <=> 2-Polyprenyl-6-methoxy-1,4-benzoquinone. 2-Polyprenyl-6-methoxyphenol + Oxygen <=> 2-Polyprenyl-6-methoxy-1,4-benzoquinone + H2O (R08773, EC 1.14.13.-). Catalysed by 2-octaprenyl-6-methoxyphenol hydroxylase: ubiH.
2-Polyprenyl-6-methoxy-1,4-benzoquinone <=> 2-Polyprenyl-3-methyl-6-methoxy-1,4-benzoquinone. 2-Polyprenyl-6-methoxy-1,4-benzoquinone + S-Adenosyl-L-methionine <=> 2-Polyprenyl-3-methyl-6-methoxy-1,4-benzoquinone + S-Adenosyl-L-homocysteine (R08774). Catalysed by demethylmenaquinone methyltransferase / 2-methoxy-6-polyprenyl-1,4-benzoquinol methylase: ubiE.
2-Polyprenyl-3-methyl-6-methoxy-1,4-benzoquinone <=> 2-Polyprenyl-3-methyl-5-hydroxy-6-methoxy-1,4-benzoquinone. 2-Polyprenyl-3-methyl-6-methoxy-1,4-benzoquinone + Reduced acceptor + Oxygen <=> 2-Polyprenyl-3-methyl-5-hydroxy-6-methoxy-1,4-benzoquinone + Acceptor + H2O (R08775, EC 1.14.13.-). Catalysed by 3-demethoxyubiquinol 3-hydroxylase: coq7.
D-Fructose 6-phosphate <=> D-Fructose 1,6-bisphosphate. ATP + D-Fructose 6-phosphate <=> ADP + D-Fructose 1,6-bisphosphate (R00756, EC 2.7.1.11). Catalysed by 6-phosphofructokinase 2: PVT68_02120; ATP-dependent phosphofructokinase / diphosphate-dependent phosphofructokinase: PVT68_06745.
D-Fructose 1,6-bisphosphate <=> Glycerone phosphate + D-Glyceraldehyde 3-phosphate (R01068, EC 4.1.2.13). Catalysed by fructose-bisphosphate aldolase, class II: fba (PVT68_09560).
D-Glyceraldehyde 3-phosphate <=> Glycerone phosphate (R01015, EC 5.3.1.1). Catalysed by triosephosphate isomerase (TIM): tpiA (PVT68_16035).
D-Glyceraldehyde 3-phosphate <=> 3-Phospho-D-glyceroyl phosphate. D-Glyceraldehyde 3-phosphate + Orthophosphate + NAD+ <=> 3-Phospho-D-glyceroyl phosphate + NADH + H+ (R01061, EC 1.2.1.12). Catalysed by glyceraldehyde 3-phosphate dehydrogenase (phosphorylating): gap (PVT68_02115), PVT68_02885, gap (PVT68_16915).
D-Glyceraldehyde 3-phosphate + D-Fructose 6-phosphate <=> D-Erythrose 4-phosphate + D-Xylulose 5-phosphate. D-Fructose 6-phosphate + D-Glyceraldehyde 3-phosphate <=> D-Erythrose 4-phosphate + D-Xylulose 5-phosphate (R01067, EC 2.2.1.1). Catalysed by transketolase: tkt (PVT68_13270).
D-Glyceraldehyde 3-phosphate + Sedoheptulose 7-phosphate <=> D-Xylulose 5-phosphate + D-Ribose 5-phosphate. Sedoheptulose 7-phosphate + D-Glyceraldehyde 3-phosphate <=> D-Ribose 5-phosphate + D-Xylulose 5-phosphate (R01641, EC 2.2.1.1). Catalysed by transketolase: tkt.
D-Ribose 5-phosphate <=> 5-Phospho-alpha-D-ribose 1-diphosphate. ATP + D-Ribose 5-phosphate <=> AMP + 5-Phospho-alpha-D-ribose 1-diphosphate (R01049, EC 2.7.6.1). Catalysed by ribose-phosphate pyrophosphokinase: PVT68_16975.
D-Ribose 5-phosphate <=> D-Ribulose 5-phosphate (R01056, EC 5.3.1.6). Catalysed by ribose 5-phosphate isomerase A: rpiA (PVT68_14270); ribose 5-phosphate isomerase B: PVT68_06755.
D-Glyceraldehyde 3-phosphate + Sedoheptulose 7-phosphate <=> D-Erythrose 4-phosphate + D-Fructose 6-phosphate. Sedoheptulose 7-phosphate + D-Glyceraldehyde 3-phosphate <=> D-Erythrose 4-phosphate + D-Fructose 6-phosphate (R08575, EC 2.2.1.2). Catalysed by transaldolase: tal (PVT68_13555), tal (PVT68_16635).
D-Fructose 6-phosphate <=> D-Fructose 1,6-bisphosphate. Diphosphate + D-Fructose 6-phosphate <=> Orthophosphate + D-Fructose 1,6-bisphosphate (R00764, EC 2.7.1.90). Catalysed by ATP-dependent phosphofructokinase / diphosphate-dependent phosphofructokinase: PVT68_06745.
2-Oxoadipate <=> Glutaryl-CoA. 2-Oxoadipate + CoA + NAD+ <=> Glutaryl-CoA + CO2 + NADH + H+ (R01933, EC 1.2.1.-). Catalysed by dihydrolipoyl dehydrogenase: lpdA; 2-oxoglutarate dehydrogenase E2 component (dihydrolipoamide succinyltransferase): odhB.
Glutaryl-CoA <=> Crotonoyl-CoA. Glutaryl-CoA + Electron-transferring flavoprotein <=> Crotonoyl-CoA + Reduced electron-transferring flavoprotein + CO2 (R02488, EC 1.3.8.6). Catalysed by glutaryl-CoA dehydrogenase: PVT68_01195.
Indole <=> L-Tryptophan. L-Serine + Indole <=> L-Tryptophan + H2O (R00674, EC 4.2.1.20). Catalysed by tryptophan synthase alpha chain: trpA; tryptophan synthase beta chain: trpB.
Urea <=> Urea-1-carboxylate. ATP + Urea + HCO3- <=> ADP + Orthophosphate + Urea-1-carboxylate (R00774, EC 6.3.4.6). Catalysed by urea/guanidine carboxylase: uca (PVT68_05625).
Urea-1-carboxylate <=> CO2. Urea-1-carboxylate + H2O <=> 2 CO2 + 2 Ammonia (R00005, EC 3.5.1.54). Catalysed by allophanate hydrolase: atzF (PVT68_05620).
L-Arginine <=> Agmatine. L-Arginine <=> Agmatine + CO2 (R00566, EC 4.1.1.19). Catalysed by arginine decarboxylase: PVT68_16265; arginine decarboxylase: PVT68_04625, speA (PVT68_12995).
Agmatine <=> N1-[(S)-3-amino-3-carboxypropyl]agmatine. N1-[(S)-3-amino-3-carboxypropyl]agmatine + NADP+ + H2O <=> Agmatine + L-Aspartate 4-semialdehyde + NADPH + H+ (R13291, EC 1.5.1.55). Catalysed by carboxyaminopropylagmatine dehydrogenase: PVT68_12990.
N1-[(S)-3-amino-3-carboxypropyl]agmatine <=> N1-(3-Aminopropyl)agmatine. N1-[(S)-3-amino-3-carboxypropyl]agmatine <=> N1-(3-Aminopropyl)agmatine + CO2 (R13284, EC 4.1.1.127). Catalysed by carboxyaminopropylagmatine decarboxylase: nspC (PVT68_12985).
N1-(3-Aminopropyl)agmatine <=> Spermidine. N1-(3-Aminopropyl)agmatine + H2O <=> Spermidine + Urea (R10347, EC 3.5.3.24). Catalysed by N1-aminopropylagmatine ureohydrolase: speB (PVT68_12980).
Prephenate <=> 3-(4-Hydroxyphenyl)pyruvate. Prephenate + NAD+ <=> 3-(4-Hydroxyphenyl)pyruvate + CO2 + NADH + H+ (R01728, EC 1.3.1.12). Catalysed by cyclohexadieny/prephenate dehydrogenase / 3-phosphoshikimate 1-carboxyvinyltransferase: PVT68_00375.
Isocitrate <=> Oxalosuccinate. Isocitrate + NADP+ <=> Oxalosuccinate + NADPH + H+ (R01899, EC 1.1.1.42). Catalysed by isocitrate dehydrogenase: icd (PVT68_01910).
Oxalosuccinate <=> 2-Oxoglutarate. Oxalosuccinate <=> 2-Oxoglutarate + CO2 (R00268, EC 1.1.1.42). Catalysed by isocitrate dehydrogenase: icd.
(S)-Malate <=> Fumarate. (S)-Malate <=> Fumarate + H2O (R01082, EC 4.2.1.2). Catalysed by fumarate hydratase, class I: PVT68_05175; fumarate hydratase, class II: PVT68_03715.
D-Glucose 1-phosphate <=> alpha-D-Glucose 6-phosphate (R00959, EC 5.4.2.2). Catalysed by phosphomannomutase / phosphoglucomutase: PVT68_11940.
alpha-D-Glucose 6-phosphate <=> beta-D-Glucose 6-phosphate (R02739, EC 5.1.3.15, 5.3.1.9). Catalysed by glucose-6-phosphate 1-epimerase: PVT68_06950; glucose-6-phosphate isomerase: pgi (PVT68_04420).
beta-D-Glucose 6-phosphate <=> D-Glucono-1,5-lactone 6-phosphate. beta-D-Glucose 6-phosphate + NADP+ <=> D-Glucono-1,5-lactone 6-phosphate + NADPH + H+ (R02736, EC 1.1.1.363, 1.1.1.49). Catalysed by glucose-6-phosphate 1-dehydrogenase: zwf (PVT68_16900).
D-Glucono-1,5-lactone 6-phosphate <=> 6-Phospho-D-gluconate. D-Glucono-1,5-lactone 6-phosphate + H2O <=> 6-Phospho-D-gluconate (R02035, EC 3.1.1.31). Catalysed by 6-phosphogluconolactonase: pgl (PVT68_16905).
6-Phospho-D-gluconate <=> D-Ribulose 5-phosphate. 6-Phospho-D-gluconate + NADP+ <=> D-Ribulose 5-phosphate + CO2 + NADPH + H+ (R01528, EC 1.1.1.44). Catalysed by 6-phosphogluconate dehydrogenase: gndA (PVT68_00165).
6-Phospho-D-gluconate <=> D-Ribulose 5-phosphate. 6-Phospho-D-gluconate + NAD+ <=> D-Ribulose 5-phosphate + CO2 + NADH + H+ (R10221, EC 1.1.1.343). Catalysed by 6-phosphogluconate dehydrogenase: gndA.
beta-D-Glucose 6-phosphate <=> D-Glucono-1,5-lactone 6-phosphate. beta-D-Glucose 6-phosphate + NAD+ <=> D-Glucono-1,5-lactone 6-phosphate + NADH + H+ (R10907, EC 1.1.1.363). Catalysed by glucose-6-phosphate 1-dehydrogenase: zwf.
alpha-D-Glucose 6-phosphate <=> beta-D-Fructose 6-phosphate (R02740, EC 5.3.1.9). Catalysed by glucose-6-phosphate isomerase: pgi.
alpha-D-Glucose 6-phosphate <=> D-Fructose 6-phosphate (R13199, EC 5.3.1.9). Catalysed by glucose-6-phosphate isomerase: pgi.
D-Glucose 1-phosphate <=> D-Glucose 6-phosphate (R08639, EC 5.4.2.2). Catalysed by phosphomannomutase / phosphoglucomutase: PVT68_11940.
D-Glucose 6-phosphate <=> D-Glucose. ATP + D-Glucose <=> ADP + D-Glucose 6-phosphate (R00299, EC 2.7.1.2). Catalysed by glucokinase: glk (PVT68_09090).
D-Glucose 6-phosphate <=> D-Fructose 6-phosphate (R00771, EC 5.3.1.9). Catalysed by glucose-6-phosphate isomerase: pgi.
1D-myo-Inositol 3-phosphate <=> myo-Inositol. 1D-myo-Inositol 3-phosphate + H2O <=> myo-Inositol + Orthophosphate (R01187, EC 3.1.3.25). Catalysed by myo-inositol-1(or 4)-monophosphatase: PVT68_06405.
Starch <=> Maltose + Dextrin. Starch <=> Dextrin + Maltose (R02112, EC 3.2.1.1). Catalysed by alpha-amylase: PVT68_05880, PVT68_09055.
Maltodextrin <=> Maltose. Maltodextrin + H2O <=> Maltose (R11262, EC 3.2.1.1). Catalysed by alpha-amylase: PVT68_05880, PVT68_09055.
L-Homoserine <=> O-Succinyl-L-homoserine. Succinyl-CoA + L-Homoserine <=> CoA + O-Succinyl-L-homoserine (R01777, EC 2.3.1.46). Catalysed by homoserine O-acetyltransferase/O-succinyltransferase: PVT68_10115.
Succinate <=> Succinyl-CoA. ATP + Succinate + CoA <=> ADP + Orthophosphate + Succinyl-CoA (R00405, EC 6.2.1.5). Catalysed by succinyl-CoA synthetase alpha subunit: sucD (PVT68_17395); succinyl-CoA synthetase beta subunit: sucC (PVT68_17390).
Succinate <=> Fumarate. Quinone + Succinate <=> Hydroquinone + Fumarate (R02164, EC 1.3.5.1). Catalysed by succinate dehydrogenase flavoprotein subunit: sdhA (PVT68_17365); succinate dehydrogenase iron-sulfur subunit: PVT68_17370; succinate dehydrogenase cytochrome b subunit: sdhC (PVT68_17355); succinate dehydrogenase membrane anchor subunit: sdhD (PVT68_17360).
L-Threonine <=> 2-Oxobutanoate. L-Threonine <=> 2-Oxobutanoate + Ammonia (R00996, EC 4.3.1.19). Catalysed by threonine dehydratase: ilvA, PVT68_18075.
beta-Citronellol <=> (R)-(+)-Citronellal. beta-Citronellol + NAD+ <=> (R)-(+)-Citronellal + NADH + H+ (R10125, EC 1.1.1.-). Catalysed by citronellol/citronellal dehydrogenase: PVT68_12795.
Penicillin <=> 6-Aminopenicillanate. Penicillin + H2O <=> Carboxylate + 6-Aminopenicillanate (R02170, EC 3.5.1.11). Catalysed by penicillin G amidase: PVT68_01985.
Fe-coproporphyrin III <=> Coproporphyrin III. Fe-coproporphyrin III + 2 H+ <=> Coproporphyrin III + Fe2+ (R11329, EC 4.99.1.9). Catalysed by protoporphyrin/coproporphyrin ferrochelatase: hemH.
Aminofructose 6-phosphate <=> Iminoerythrose 4-phosphate. Aminofructose 6-phosphate + D-Ribose 5-phosphate <=> Iminoerythrose 4-phosphate + Sedoheptulose 7-phosphate (R06590, EC 2.2.1.1). Catalysed by transketolase: tkt.
AMP <=> ADP. ATP + AMP <=> 2 ADP (R00127, EC 2.7.4.3). Catalysed by adenylate kinase: adk (PVT68_00105).
IMP <=> 1-(5'-Phosphoribosyl)-5-formamido-4-imidazolecarboxamide. IMP + H2O <=> 1-(5'-Phosphoribosyl)-5-formamido-4-imidazolecarboxamide (R01127, EC 3.5.4.10). Catalysed by phosphoribosylaminoimidazolecarboxamide formyltransferase / IMP cyclohydrolase: purH (PVT68_09500).
IMP <=> Xanthosine 5'-phosphate. IMP + NAD+ + H2O <=> Xanthosine 5'-phosphate + NADH + H+ (R01130, EC 1.1.1.205). Catalysed by IMP dehydrogenase: guaB (PVT68_05695).
Xanthosine 5'-phosphate <=> Xanthosine. Xanthosine 5'-phosphate + H2O <=> Xanthosine + Orthophosphate (R02719, EC 3.1.3.5). Catalysed by 5'-nucleotidase: PVT68_01760.
L-Asparagine <=> L-Aspartate. L-Asparagine + H2O <=> L-Aspartate + Ammonia (R00485, EC 3.5.1.1). Catalysed by L-asparaginase: PVT68_13880; L-asparaginase / beta-aspartyl-peptidase: PVT68_03825.
Sulfate <=> Adenylyl sulfate. ATP + Sulfate <=> Diphosphate + Adenylyl sulfate (R00529, EC 2.7.7.4). Catalysed by sulfate adenylyltransferase: sat (PVT68_06625).
L-Asparagine <=> L-Aspartate. ATP + L-Aspartate + L-Glutamine + H2O <=> AMP + Diphosphate + L-Asparagine + L-Glutamate (R00578, EC 6.3.5.4). Catalysed by asparagine synthase (glutamine-hydrolysing): PVT68_10510.
N-Acetylornithine <=> L-Ornithine. N-Acetylornithine + H2O <=> Acetate + L-Ornithine (R00669, EC 3.5.1.16). Catalysed by acetylornithine deacetylase: argE (PVT68_14470).
Ethanol <=> Acetaldehyde. Ethanol + NADP+ <=> Acetaldehyde + NADPH + H+ (R00746, EC 1.1.1.2). Catalysed by alcohol/geraniol dehydrogenase (NADP+): PVT68_11875; alcohol dehydrogenase (NADP+): PVT68_00995.
Ethanol <=> Acetaldehyde. Ethanol + NAD+ <=> Acetaldehyde + NADH + H+ (R00754, EC 1.1.1.1). Catalysed by S-(hydroxymethyl)glutathione dehydrogenase / alcohol dehydrogenase: PVT68_15385; alcohol dehydrogenase, propanol-preferring: adhP (PVT68_07085).
5-Phosphoribosylamine <=> 5-Phospho-alpha-D-ribose 1-diphosphate. 5-Phosphoribosylamine + Diphosphate + L-Glutamate <=> L-Glutamine + 5-Phospho-alpha-D-ribose 1-diphosphate + H2O (R01072, EC 2.4.2.14). Catalysed by amidophosphoribosyltransferase: purF (PVT68_05930).
L-Leucine <=> 4-Methyl-2-oxopentanoate. L-Leucine + H2O + NAD+ <=> 4-Methyl-2-oxopentanoate + Ammonia + NADH + H+ (R01088, EC 1.4.1.9). Catalysed by leucine dehydrogenase: PVT68_00195.
L-Leucine <=> 4-Methyl-2-oxopentanoate. L-Leucine + 2-Oxoglutarate <=> 4-Methyl-2-oxopentanoate + L-Glutamate (R01090, EC 2.6.1.42). Catalysed by branched-chain amino acid aminotransferase: PVT68_07475, PVT68_14550.
Butanoyl-CoA <=> Crotonoyl-CoA. Butanoyl-CoA + NAD+ <=> Crotonoyl-CoA + NADH + H+ (R01171, EC 1.3.1.44). Catalysed by enoyl-[acyl-carrier protein] reductase / trans-2-enoyl-CoA reductase (NAD+): PVT68_06985.
Butanoyl-CoA <=> Crotonoyl-CoA. Butanoyl-CoA + FAD <=> FADH2 + Crotonoyl-CoA (R01175, EC 1.3.8.7). Catalysed by acyl-CoA dehydrogenase: PVT68_03835, PVT68_17475.
alpha-D-Glucose <=> beta-D-Glucose (R01602, EC 5.1.3.3). Catalysed by aldose 1-epimerase: PVT68_14955.
beta-D-Glucose <=> beta-D-Glucose 6-phosphate. ATP + beta-D-Glucose <=> ADP + beta-D-Glucose 6-phosphate (R01600, EC 2.7.1.2). Catalysed by glucokinase: glk.
Apo-[acyl-carrier protein] <=> Acyl-carrier protein. CoA + Apo-[acyl-carrier protein] <=> Adenosine 3',5'-bisphosphate + Acyl-carrier protein (R01625, EC 2.7.8.7). Catalysed by enterobactin synthetase component D / holo-[acyl-carrier protein] synthase: PVT68_13165.
alpha-D-Glucose <=> alpha-D-Glucose 6-phosphate. ATP + alpha-D-Glucose <=> ADP + alpha-D-Glucose 6-phosphate (R01786, EC 2.7.1.2). Catalysed by glucokinase: glk.
(S)-3-Hydroxybutanoyl-CoA <=> Acetoacetyl-CoA. (S)-3-Hydroxybutanoyl-CoA + NAD+ <=> Acetoacetyl-CoA + NADH + H+ (R01975, EC 1.1.1.35). Catalysed by 3-hydroxyacyl-CoA dehydrogenase / enoyl-CoA hydratase / 3-hydroxybutyryl-CoA epimerase: PVT68_03870; 3-hydroxyacyl-CoA dehydrogenase / enoyl-CoA hydratase / 3-hydroxybutyryl-CoA epimerase / enoyl-CoA isomerase: fadB (PVT68_03530).
N-Acetylornithine <=> N-Acetyl-L-glutamate 5-semialdehyde. N-Acetylornithine + 2-Oxoglutarate <=> N-Acetyl-L-glutamate 5-semialdehyde + L-Glutamate (R02283, EC 2.6.1.11). Catalysed by acetylornithine/N-succinyldiaminopimelate aminotransferase: PVT68_06095.
Prunasin <=> Mandelonitrile. Prunasin + H2O <=> Mandelonitrile + D-Glucose (R02558, EC 3.2.1.21). Catalysed by beta-glucosidase: PVT68_04865, PVT68_08905, PVT68_09105.
Prunasin <=> Amygdalin. Prunasin + D-Glucose <=> Amygdalin + H2O (R02985, EC 3.2.1.21). Catalysed by beta-glucosidase: PVT68_04865, PVT68_08905, PVT68_09105.
(S)-3-Hydroxybutanoyl-CoA <=> Crotonoyl-CoA. (S)-3-Hydroxybutanoyl-CoA <=> Crotonoyl-CoA + H2O (R03026, EC 4.2.1.17). Catalysed by 3-hydroxyacyl-CoA dehydrogenase / enoyl-CoA hydratase / 3-hydroxybutyryl-CoA epimerase: PVT68_03870; 3-hydroxyacyl-CoA dehydrogenase / enoyl-CoA hydratase / 3-hydroxybutyryl-CoA epimerase / enoyl-CoA isomerase: fadB.
(S)-2-Methylbutanoyl-CoA <=> 2-Methylbut-2-enoyl-CoA. (S)-2-Methylbutanoyl-CoA + Acceptor <=> 2-Methylbut-2-enoyl-CoA + Reduced acceptor (R03172, EC 1.3.8.7). Catalysed by acyl-CoA dehydrogenase: PVT68_03835, PVT68_17475.
Links (S)-2-Methylbutanoyl-CoA and CoA. (S)-2-Methylbutanoyl-CoA + Enzyme N6-(dihydrolipoyl)lysine <=> CoA + [Dihydrolipoyllysine-residue (2-methylpropanoyl)transferase] S-(2-methylbutanoyl)dihydrolipoyllysine (R03174, EC 2.3.1.168). Catalysed by 2-oxoisovalerate dehydrogenase E2 component (dihydrolipoyl transacylase): PVT68_11485.
5-Phosphoribosylamine <=> 5'-Phosphoribosylglycinamide. ATP + 5-Phosphoribosylamine + Glycine <=> ADP + Orthophosphate + 5'-Phosphoribosylglycinamide (R04144, EC 6.3.4.13). Catalysed by phosphoribosylamine---glycine ligase: purD (PVT68_09505).
5'-Phosphoribosylglycinamide <=> 5'-Phosphoribosyl-N-formylglycinamide. 10-Formyltetrahydrofolate + 5'-Phosphoribosylglycinamide <=> Tetrahydrofolate + 5'-Phosphoribosyl-N-formylglycinamide (R04325, EC 2.1.2.2). Catalysed by phosphoribosylglycinamide formyltransferase 1: purN (PVT68_05210).
5'-Phosphoribosyl-N-formylglycinamide <=> 2-(Formamido)-N1-(5'-phosphoribosyl)acetamidine. ATP + 5'-Phosphoribosyl-N-formylglycinamide + L-Glutamine + H2O <=> ADP + Orthophosphate + 2-(Formamido)-N1-(5'-phosphoribosyl)acetamidine + L-Glutamate (R04463, EC 6.3.5.3). Catalysed by phosphoribosylformylglycinamidine synthase: purL (PVT68_05055).
2-(Formamido)-N1-(5'-phosphoribosyl)acetamidine <=> Aminoimidazole ribotide. ATP + 2-(Formamido)-N1-(5'-phosphoribosyl)acetamidine <=> ADP + Orthophosphate + Aminoimidazole ribotide (R04208, EC 6.3.3.1). Catalysed by phosphoribosylformylglycinamidine cyclo-ligase: purM (PVT68_05205).
Aminoimidazole ribotide <=> 5-Carboxyamino-1-(5-phospho-D-ribosyl)imidazole. ATP + Aminoimidazole ribotide + HCO3- <=> ADP + Orthophosphate + 5-Carboxyamino-1-(5-phospho-D-ribosyl)imidazole (R07404, EC 6.3.4.18). Catalysed by 5-(carboxyamino)imidazole ribonucleotide synthase: PVT68_11170.
5-Carboxyamino-1-(5-phospho-D-ribosyl)imidazole <=> 1-(5-Phospho-D-ribosyl)-5-amino-4-imidazolecarboxylate (R07405, EC 5.4.99.18). Catalysed by 5-(carboxyamino)imidazole ribonucleotide mutase: purE (PVT68_11175).
1-(5-Phospho-D-ribosyl)-5-amino-4-imidazolecarboxylate <=> 1-(5'-Phosphoribosyl)-5-amino-4-(N-succinocarboxamide)-imidazole. ATP + 1-(5-Phospho-D-ribosyl)-5-amino-4-imidazolecarboxylate + L-Aspartate <=> ADP + Orthophosphate + 1-(5'-Phosphoribosyl)-5-amino-4-(N-succinocarboxamide)-imidazole (R04591, EC 6.3.2.6). Catalysed by phosphoribosylaminoimidazole-succinocarboxamide synthase: PVT68_07075.
1-(5'-Phosphoribosyl)-5-amino-4-(N-succinocarboxamide)-imidazole <=> 1-(5'-Phosphoribosyl)-5-amino-4-imidazolecarboxamide. 1-(5'-Phosphoribosyl)-5-amino-4-(N-succinocarboxamide)-imidazole <=> Fumarate + 1-(5'-Phosphoribosyl)-5-amino-4-imidazolecarboxamide (R04559, EC 4.3.2.2). Catalysed by adenylosuccinate lyase: purB (PVT68_01890).
1-(5'-Phosphoribosyl)-5-amino-4-imidazolecarboxamide <=> 1-(5'-Phosphoribosyl)-5-formamido-4-imidazolecarboxamide. 10-Formyltetrahydrofolate + 1-(5'-Phosphoribosyl)-5-amino-4-imidazolecarboxamide <=> Tetrahydrofolate + 1-(5'-Phosphoribosyl)-5-formamido-4-imidazolecarboxamide (R04560, EC 2.1.2.3). Catalysed by phosphoribosylaminoimidazolecarboxamide formyltransferase / IMP cyclohydrolase: purH.
5'-Phosphoribosylglycinamide <=> 5'-Phosphoribosyl-N-formylglycinamide. Formate + ATP + 5'-Phosphoribosylglycinamide <=> ADP + Orthophosphate + 5'-Phosphoribosyl-N-formylglycinamide (R06974, EC 6.3.1.21). Catalysed by phosphoribosylglycinamide formyltransferase 2: purT (PVT68_02630).
(2S,3S)-3-Hydroxy-2-methylbutanoyl-CoA <=> 2-Methylacetoacetyl-CoA. (2S,3S)-3-Hydroxy-2-methylbutanoyl-CoA + NAD+ <=> 2-Methylacetoacetyl-CoA + NADH + H+ (R04203, EC 1.1.1.35). Catalysed by 3-hydroxyacyl-CoA dehydrogenase / enoyl-CoA hydratase / 3-hydroxybutyryl-CoA epimerase: PVT68_03870; 3-hydroxyacyl-CoA dehydrogenase / enoyl-CoA hydratase / 3-hydroxybutyryl-CoA epimerase / enoyl-CoA isomerase: fadB.
(2S,3S)-3-Hydroxy-2-methylbutanoyl-CoA <=> 2-Methylbut-2-enoyl-CoA. (2S,3S)-3-Hydroxy-2-methylbutanoyl-CoA <=> 2-Methylbut-2-enoyl-CoA + H2O (R04204, EC 4.2.1.17). Catalysed by 3-hydroxyacyl-CoA dehydrogenase / enoyl-CoA hydratase / 3-hydroxybutyryl-CoA epimerase: PVT68_03870; 3-hydroxyacyl-CoA dehydrogenase / enoyl-CoA hydratase / 3-hydroxybutyryl-CoA epimerase / enoyl-CoA isomerase: fadB.
2-Octaprenyl-6-methoxy-1,4-benzoquinone <=> 2-Octaprenyl-3-methyl-6-methoxy-1,4-benzoquinone. 2-Octaprenyl-6-methoxy-1,4-benzoquinone + S-Adenosyl-L-methionine <=> 2-Octaprenyl-3-methyl-6-methoxy-1,4-benzoquinone + S-Adenosyl-L-homocysteine (R04990). Catalysed by demethylmenaquinone methyltransferase / 2-methoxy-6-polyprenyl-1,4-benzoquinol methylase: ubiE.
2-Octaprenyl-3-methyl-5-hydroxy-6-methoxy-1,4-benzoquinone <=> Ubiquinone-8. 2-Octaprenyl-3-methyl-5-hydroxy-6-methoxy-1,4-benzoquinone + S-Adenosyl-L-methionine <=> Ubiquinone-8 + S-Adenosyl-L-homocysteine (R05614, EC 2.1.1.64). Catalysed by 2-polyprenyl-6-hydroxyphenyl methylase / 3-demethylubiquinone-9 3-methyltransferase: ubiG.
UDP-glucose <=> D-Glucose 1-phosphate. UTP + D-Glucose 1-phosphate <=> Diphosphate + UDP-glucose (R00289, EC 2.7.7.9). Catalysed by UTP--glucose-1-phosphate uridylyltransferase: galU (PVT68_07945), galU (PVT68_16780).
Sucrose <=> D-Fructose. Sucrose + H2O <=> D-Fructose + D-Glucose (R00801, EC 3.2.1.20). Catalysed by alpha-glucosidase: PVT68_08745.
(S)-3-Methyl-2-oxopentanoic acid + Enzyme N6-(lipoyl)lysine <=> [Dihydrolipoyllysine-residue (2-methylpropanoyl)transferase] S-(2-methylbutanoyl)dihydrolipoyllysine + CO2 (R04225, EC 1.2.4.4). Catalysed by 2-oxoisovalerate dehydrogenase E1 component subunit alpha: pdhA (PVT68_11475); 2-oxoisovalerate dehydrogenase E1 component subunit beta: PVT68_11480.
Enzyme N6-(dihydrolipoyl)lysine + NAD+ <=> Enzyme N6-(lipoyl)lysine + NADH + H+ (R07618, EC 1.8.1.4). Catalysed by dihydrolipoyl dehydrogenase: lpdA.

Other genes on the map
plsX (PVT68_01635): phosphate acyltransferase PlsX [K03621; EC 2.3.1.274]

Modules complete in this genome
Valine/isoleucine biosynthesis, pyruvate => valine / 2-oxobutanoate => isoleucine (M00019)
Cysteine biosynthesis, serine => cysteine (M00021)
Shikimate pathway, phosphoenolpyruvate + erythrose-4P => chorismate (M00022)
Tryptophan biosynthesis, chorismate => tryptophan (M00023)
Histidine biosynthesis, PRPP => histidine (M00026)
Glyoxylate cycle (M00012)
Ubiquinone biosynthesis, prokaryotes, chorismate (+ polyprenyl-PP) => ubiquinol (M00117)
Heme biosynthesis, plants and bacteria, glutamate => heme (M00121)
Leucine biosynthesis, 2-oxoisovalerate => 2-oxoisocaproate (M00432)
Siroheme biosynthesis, glutamyl-tRNA => siroheme (M00846)
dTDP-L-Rha biosynthesis, Glc-1P => dTDP-L-Rha (M00793)

Related pathways
Glycolysis / Gluconeogenesis; Citrate cycle (TCA cycle); Pentose phosphate pathway; Ascorbate and aldarate metabolism; Ubiquinone and other terpenoid-quinone biosynthesis; Arginine biosynthesis; Purine metabolism; Alanine, aspartate and glutamate metabolism; Glycine, serine and threonine metabolism; Monobactam biosynthesis; Cysteine and methionine metabolism; Valine, leucine and isoleucine degradation; Valine, leucine and isoleucine biosynthesis; Lysine biosynthesis; Carbapenem biosynthesis; Histidine metabolism; Tryptophan metabolism; Phenylalanine, tyrosine and tryptophan biosynthesis; Novobiocin biosynthesis; Phenazine biosynthesis; Cyanoamino acid metabolism; Starch and sucrose metabolism; Streptomycin biosynthesis; Polyketide sugar unit biosynthesis; Acarbose and validamycin biosynthesis; Glycerophospholipid metabolism; alpha-Linolenic acid metabolism; Glyoxylate and dicarboxylate metabolism; Butanoate metabolism; Riboflavin metabolism; Pantothenate and CoA biosynthesis; Porphyrin metabolism; Terpenoid backbone biosynthesis; Biosynthesis of various plant secondary metabolites
